SRR9220300.asm1 (Gibbons-Lab/2021_microbiome_course_data): Membrane Lipid Metabolism
Organism: an organism or community that the file does not name
33 reactions and 4 genes.
The model file names no subsystems; reactions are grouped by the subsystem or pathway that their identifiers have in BiGG, VMH, KEGG or MetaCyc, so a group may be only a fragment of its pathway.

1. Acetyl-CoA C-acyltransferase (hexanoyl-CoA) (r), EC 2.3.1.9
   Acetyl-CoA + Hexanoyl-CoA (n-C6:0CoA) ⇌ 3-Oxooctanoyl-CoA + CoA  (cytosol)

2. 3-hydroxyacyl-CoA dehydrogenase (3-oxooctanoyl-CoA), EC 1.1.1.211, 1.1.1.35
   3-Oxooctanoyl-CoA + H+ + NADH ⇌ (S)-3-Hydroxyoctanoyl-CoA + NAD+  (cytosol)
   Genes: k141_15_24

3. 3-hydroxyacyl-CoA dehydratase (3-hydroxyoctanoyl-CoA), EC 4.2.1.17, 4.2.1.74
   (S)-3-Hydroxyoctanoyl-CoA ⇌ H2O + Trans-Oct-2-enoyl-CoA  (cytosol)
   Genes: k141_15_24

4. 3-hydroxyacyl-CoA dehydrogenase (3-oxooctanoyl-CoA), EC 1.1.1.211, 1.1.1.35
   (S)-3-Hydroxyoctanoyl-CoA + NAD+ → 3-Oxooctanoyl-CoA + H+ + NADH  (cytosol)
   Genes: k141_15_24

5. Acetyl-CoA C-acyltransferase (octanoyl-CoA) (r), EC 2.3.1.16, 2.3.1.9
   Acetyl-CoA + Octanoyl-CoA (n-C8:0CoA) ⇌ 3-Oxodecanoyl-CoA + CoA  (cytosol)

6. 3-hydroxyacyl-CoA dehydrogenase (3-oxodecanoyl-CoA), EC 1.1.1.211, 1.1.1.35
   3-Oxodecanoyl-CoA + H+ + NADH ⇌ (S)-3-Hydroxydecanoyl-CoA + NAD+  (cytosol)
   Genes: k141_15_24

7. 3-hydroxyacyl-CoA dehydratase (3-hydroxydecanoyl-CoA), EC 4.2.1.17, 4.2.1.74
   (S)-3-Hydroxydecanoyl-CoA ⇌ Trans-Dec-2-enoyl-CoA + H2O  (cytosol)
   Genes: k141_15_24

8. 3-hydroxyacyl-CoA dehydrogenase (3-oxodecanoyl-CoA), EC 1.1.1.211, 1.1.1.35
   (S)-3-Hydroxydecanoyl-CoA + NAD+ → 3-Oxodecanoyl-CoA + H+ + NADH  (cytosol)
   Genes: k141_15_24

9. Acetyl-CoA carboxylase, EC 6.4.1.2
   Acetyl-CoA + ATP + Bicarbonate → ADP + H+ + Malonyl CoA + Phosphate  (cytosol)
   Genes: k141_35_12 or k141_35_13 or (k141_35_12 and k141_35_13)

10. Malonyl-CoA-ACP transacylase, EC 2.3.1.-, 2.3.1.0, 2.3.1.39, 2.3.1.85, 2.3.1.86
   Acyl carrier protein + Malonyl CoA ⇌ CoA + Malonyl-[acyl-carrier protein]  (cytosol)
   Genes: k141_35_11

11. 3-cis-2-trans-enoyl-CoA isomerase, EC 5.3.3.8
   Tetradecenoyl-CoA (n-C14:1CoA) ⇌ Trans-Tetradec-2-enoyl-CoA  (cytosol)
   Genes: k141_15_24

12. 3-hydroxyacyl-CoA dehydratase (3-hydroxytetradecanoyl-CoA), EC 4.2.1.17, 4.2.1.74
   (S)-3-Hydroxytetradecanoyl-CoA ⇌ H2O + Trans-Tetradec-2-enoyl-CoA  (cytosol)
   Genes: k141_15_24

13. 3-cis-2-trans-enoyl-CoA isomerase, EC 5.3.3.8
   Hexadecenoyl-CoA (n-C16:1CoA) ⇌ Trans-Hexadec-2-enoyl-CoA  (cytosol)
   Genes: k141_15_24

14. 3-hydroxyacyl-CoA dehydratase (3-hydroxyhexadecanoyl-CoA), EC 4.2.1.17, 4.2.1.74
   (S)-3-Hydroxyhexadecanoyl-CoA ⇌ H2O + Trans-Hexadec-2-enoyl-CoA  (cytosol)
   Genes: k141_15_24

15. 3-cis-2-trans-enoyl-CoA isomerase, EC 5.3.3.8
   Octadecenoyl-CoA (n-C18:1CoA) ⇌ Trans-Octadec-2-enoyl-CoA  (cytosol)
   Genes: k141_15_24

16. 3-hydroxyacyl-CoA dehydratase (3-hydroxyoctadecanoyl-CoA), EC 4.2.1.134, 4.2.1.17
   (S)-3-Hydroxyoctadecanoyl-CoA ⇌ H2O + Trans-Octadec-2-enoyl-CoA  (cytosol)
   Genes: k141_15_24

17. 3-hydroxyacyl-CoA dehydrogenase (3-hydroxyacyl-CoA dehydrogenase (3-oxovaleryl-CoA))
   3-Ocopentanoyl-CoA + H+ + NADH ⇌ 3-Hydroxypentoyl-CoA + NAD+  (cytosol)
   Genes: k141_15_24

18. 3-hydroxyacyl-CoA dehydratase (3-hydroxypentanoyl-CoA)
   3-Hydroxypentoyl-CoA ⇌ H2O + Pent-2-enoyl-CoA  (cytosol)
   Genes: k141_15_24

19. 3-hydroxyacyl-CoA dehydratase (3-hydroxybutanoyl-CoA), EC 4.2.1.150, 4.2.1.17, 4.2.1.55
   (S)-3-Hydroxybutanoyl-CoA ⇌ Crotonoyl-CoA + H2O  (cytosol)
   Genes: k141_15_24

20. 3-hydroxyacyl-CoA dehydratase (3-hydroxyhexanoyl-CoA), EC 4.2.1.17, 4.2.1.74
   (S)-3-Hydroxyhexanoyl-CoA ⇌ H2O + Trans-Hex-2-enoyl-CoA  (cytosol)
   Genes: k141_15_24

21. 3-hydroxyacyl-CoA dehydratase (3-hydroxydodecanoyl-CoA), EC 4.2.1.17, 4.2.1.74
   (S)-3-Hydroxydodecanoyl-CoA ⇌ Trans-Dodec-2-enoyl-CoA + H2O  (cytosol)
   Genes: k141_15_24

22. 3-hydroxyacyl-CoA dehydrogenase (acetoacetyl-CoA), EC 1.1.1.35
   Acetoacetyl-CoA + H+ + NADH ⇌ (S)-3-Hydroxybutanoyl-CoA + NAD+  (cytosol)
   Genes: k141_15_24

23. 3-hydroxyacyl-CoA dehydrogenase (acetoacetyl-CoA), EC 1.1.1.35
   (S)-3-Hydroxybutanoyl-CoA + NAD+ → Acetoacetyl-CoA + H+ + NADH  (cytosol)
   Genes: k141_15_24

24. 3-hydroxyacyl-CoA dehydrogenase (3-oxohexanoyl-CoA), EC 1.1.1.211, 1.1.1.35
   3-Oxohexanoyl-CoA + H+ + NADH ⇌ (S)-3-Hydroxyhexanoyl-CoA + NAD+  (cytosol)
   Genes: k141_15_24

25. 3-hydroxyacyl-CoA dehydrogenase (3-oxohexanoyl-CoA), EC 1.1.1.211, 1.1.1.35
   (S)-3-Hydroxyhexanoyl-CoA + NAD+ → 3-Oxohexanoyl-CoA + H+ + NADH  (cytosol)
   Genes: k141_15_24

26. 3-hydroxyacyl-CoA dehydrogenase (3-oxododecanoyl-CoA), EC 1.1.1.211, 1.1.1.35
   3-Oxododecanoyl-CoA + H+ + NADH ⇌ (S)-3-Hydroxydodecanoyl-CoA + NAD+  (cytosol)
   Genes: k141_15_24

27. 3-hydroxyacyl-CoA dehydrogenase (3-oxododecanoyl-CoA), EC 1.1.1.211, 1.1.1.35
   (S)-3-Hydroxydodecanoyl-CoA + NAD+ → 3-Oxododecanoyl-CoA + H+ + NADH  (cytosol)
   Genes: k141_15_24

28. 3-hydroxyacyl-CoA dehydrogenase (3-oxotetradecanoyl-CoA), EC 1.1.1.211, 1.1.1.35
   3-Oxotetradecanoyl-CoA + H+ + NADH ⇌ (S)-3-Hydroxytetradecanoyl-CoA + NAD+  (cytosol)
   Genes: k141_15_24

29. 3-hydroxyacyl-CoA dehydrogenase (3-oxotetradecanoyl-CoA), EC 1.1.1.211, 1.1.1.35
   (S)-3-Hydroxytetradecanoyl-CoA + NAD+ → 3-Oxotetradecanoyl-CoA + H+ + NADH  (cytosol)
   Genes: k141_15_24

30. 3-hydroxyacyl-CoA dehydrogenase (3-oxohexadecanoyl-CoA), EC 1.1.1.211, 1.1.1.35
   3-Oxohexadecanoyl-CoA + H+ + NADH ⇌ (S)-3-Hydroxyhexadecanoyl-CoA + NAD+  (cytosol)
   Genes: k141_15_24

31. 3-hydroxyacyl-CoA dehydrogenase (3-oxohexadecanoyl-CoA), EC 1.1.1.211, 1.1.1.35
   (S)-3-Hydroxyhexadecanoyl-CoA + NAD+ → 3-Oxohexadecanoyl-CoA + H+ + NADH  (cytosol)
   Genes: k141_15_24

32. 3-hydroxyacyl-CoA dehydrogenase (3-oxooctadecanoyl-CoA), peroxisomal, EC 1.1.1.35
   3-Oxooctadecanoyl-CoA + H+ + NADH ⇌ (S)-3-Hydroxyoctadecanoyl-CoA + NAD+  (cytosol)
   Genes: k141_15_24

33. 3-hydroxyacyl-CoA dehydrogenase (3-oxooctadecanoyl-CoA), EC 1.1.1.35
   (S)-3-Hydroxyoctadecanoyl-CoA + NAD+ → 3-Oxooctadecanoyl-CoA + H+ + NADH  (cytosol)
   Genes: k141_15_24